A KEGG organism pathway
Organism: Cycloclasticus sp. P1 (Prokaryotes > Bacteria > other Gammaproteobacteria > Cycloclasticus) (part 4 of 7)
Derived from the reference map by orthology, which does not show that the pathway is active here.

Reaction sequence 55:
8) 1,6-Dihydroxy-5-methylcyclohexa-2,4-dienecarboxylate <=> 2,3-Dihydroxytoluene. 1,6-Dihydroxy-5-methylcyclohexa-2,4-dienecarboxylate + NAD+ <=> 2,3-Dihydroxytoluene + CO2 + NADH + H+ (R05309, EC 1.3.1.-). Catalysed by dihydroxycyclohexadiene carboxylate dehydrogenase: Q91_2245.

Reaction sequence 56 (genes listed for only part of it):
1) Malonyl-[acyl-carrier protein] <=> Malonyl-[acp] methyl ester. S-Adenosyl-L-methionine + Malonyl-[acyl-carrier protein] <=> S-Adenosyl-L-homocysteine + Malonyl-[acp] methyl ester (R09543, EC 2.1.1.197). Catalysed by malonyl-CoA O-methyltransferase: Q91_1822.
2) Malonyl-[acp] methyl ester <=> 3-Ketoglutaryl-[acp] methyl ester. Malonyl-[acp] methyl ester + Malonyl-[acyl-carrier protein] <=> 3-Ketoglutaryl-[acp] methyl ester + CO2 + Acyl-carrier protein (R10115, EC 2.3.1.179, 2.3.1.41). Catalysed by 3-oxoacyl-[acyl-carrier-protein] synthase I: Q91_0519; 3-oxoacyl-[acyl-carrier-protein] synthase II: Q91_1368.
3) 3-Ketoglutaryl-[acp] methyl ester <=> 3-Hydroxyglutaryl-[acp] methyl ester. 3-Ketoglutaryl-[acp] methyl ester + NADPH + H+ <=> 3-Hydroxyglutaryl-[acp] methyl ester + NADP+ (R10116, EC 1.1.1.100). Catalysed by 3-oxoacyl-[acyl-carrier protein] reductase: Q91_1370.
4) 3-Hydroxyglutaryl-[acp] methyl ester <=> Enoylglutaryl-[acp] methyl ester. 3-Hydroxyglutaryl-[acp] methyl ester <=> Enoylglutaryl-[acp] methyl ester + H2O (R10117, EC 4.2.1.59). Catalysed by 3-hydroxyacyl-[acyl-carrier-protein] dehydratase: fabZ.
5) Enoylglutaryl-[acp] methyl ester <=> Glutaryl-[acp] methyl ester. Reaction R10118. No gene is listed for this step.
6) Glutaryl-[acp] methyl ester <=> 3-Ketopimeloyl-[acp] methyl ester. Glutaryl-[acp] methyl ester + Malonyl-[acyl-carrier protein] <=> 3-Ketopimeloyl-[acp] methyl ester + CO2 + Acyl-carrier protein (R10119, EC 2.3.1.179, 2.3.1.41). Catalysed by 3-oxoacyl-[acyl-carrier-protein] synthase I: Q91_0519; 3-oxoacyl-[acyl-carrier-protein] synthase II: Q91_1368.
7) 3-Ketopimeloyl-[acp] methyl ester <=> 3-Hydroxypimeloyl-[acp] methyl ester. 3-Ketopimeloyl-[acp] methyl ester + NADPH + H+ <=> 3-Hydroxypimeloyl-[acp] methyl ester + NADP+ (R10120, EC 1.1.1.100). Catalysed by 3-oxoacyl-[acyl-carrier protein] reductase: Q91_1370.
8) 3-Hydroxypimeloyl-[acp] methyl ester <=> Enoylpimeloyl-[acp] methyl ester. 3-Hydroxypimeloyl-[acp] methyl ester <=> Enoylpimeloyl-[acp] methyl ester + H2O (R10121, EC 4.2.1.59). Catalysed by 3-hydroxyacyl-[acyl-carrier-protein] dehydratase: fabZ.
9) Enoylpimeloyl-[acp] methyl ester <=> Pimeloyl-[acyl-carrier protein] methyl ester. Reaction R10122. No gene is listed for this step.
10) Pimeloyl-[acyl-carrier protein] methyl ester <=> Pimeloyl-[acyl-carrier protein]. Pimeloyl-[acyl-carrier protein] methyl ester + H2O <=> Pimeloyl-[acyl-carrier protein] + Methanol (R09725, EC 3.1.1.85). Catalysed by pimeloyl-[acyl-carrier protein] methyl ester esterase: bioH (Q91_1823).

Reaction sequence 57:
1) L-Glutamine <=> Carbamoyl phosphate. 2 ATP + L-Glutamine + HCO3- + H2O <=> 2 ADP + Orthophosphate + L-Glutamate + Carbamoyl phosphate (R00575, EC 6.3.5.5). Catalysed by carbamoyl-phosphate synthase large subunit: carB (Q91_1454); carbamoyl-phosphate synthase small subunit: Q91_1455.
2) Carbamoyl phosphate <=> N-Carbamoyl-L-aspartate. Carbamoyl phosphate + L-Aspartate <=> Orthophosphate + N-Carbamoyl-L-aspartate (R01397, EC 2.1.3.2). Catalysed by aspartate carbamoyltransferase catalytic subunit: pyrB (Q91_2149).
3) N-Carbamoyl-L-aspartate <=> (S)-Dihydroorotate. (S)-Dihydroorotate + H2O <=> N-Carbamoyl-L-aspartate (R01993, EC 3.5.2.3). Catalysed by dihydroorotase: Q91_0288, Q91_2148.
4) (S)-Dihydroorotate <=> Orotate. (S)-Dihydroorotate + NAD+ <=> Orotate + H+ + NADH (R01869, EC 1.3.1.14). Catalysed by dihydroorotate dehydrogenase electron transfer subunit: Q91_2147; dihydroorotate dehydrogenase (NAD+) catalytic subunit: Q91_0030.
5) Orotate + 5-Phospho-alpha-D-ribose 1-diphosphate <=> Orotidine 5'-phosphate. Orotidine 5'-phosphate + Diphosphate <=> Orotate + 5-Phospho-alpha-D-ribose 1-diphosphate (R01870, EC 2.4.2.10). Catalysed by orotate phosphoribosyltransferase: Q91_1840.
6) Orotidine 5'-phosphate <=> UMP. Orotidine 5'-phosphate <=> UMP + CO2 (R00965, EC 4.1.1.23). Catalysed by orotidine-5'-phosphate decarboxylase: pyrF (Q91_0625).

Reaction sequence 58 (genes listed for only part of it):
1) L-Leucine <=> 4-Methyl-2-oxopentanoate. L-Leucine + 2-Oxoglutarate <=> 4-Methyl-2-oxopentanoate + L-Glutamate (R01090, EC 2.6.1.42). Catalysed by branched-chain amino acid aminotransferase: Q91_1778.
2) 4-Methyl-2-oxopentanoate + Enzyme N6-(lipoyl)lysine => [Dihydrolipoyllysine-residue (2-methylpropanoyl)transferase] S-(3-methylbutanoyl)dihydrolipoyllysine. Reaction R07601 then R07602. No gene is listed for this step.
3) [Dihydrolipoyllysine-residue (2-methylpropanoyl)transferase] S-(3-methylbutanoyl)dihydrolipoyllysine <=> 3-Methylbutanoyl-CoA + Enzyme N6-(dihydrolipoyl)lysine. Reaction R04097. No gene is listed for this step.
4) Enzyme N6-(dihydrolipoyl)lysine <=> Enzyme N6-(lipoyl)lysine. Reaction R07618 (lpdA2, Q91_1906), as in step 6 of reaction sequence 3.
5) From the product of step 3: 3-Methylbutanoyl-CoA <=> 3-Methylcrotonyl-CoA. 3-Methylbutanoyl-CoA + FAD <=> 3-Methylcrotonyl-CoA + FADH2 (R04095, EC 1.3.8.4, 1.3.8.7). Catalysed by acyl-CoA dehydrogenase: Q91_1186, Q91_1229, Q91_1246, Q91_1248; isovaleryl-CoA dehydrogenase: Q91_1232.
6) 3-Methylcrotonyl-CoA <=> 3-Methylglutaconyl-CoA. ATP + 3-Methylcrotonyl-CoA + HCO3- <=> ADP + Orthophosphate + 3-Methylglutaconyl-CoA (R04138, EC 6.4.1.4). Catalysed by 3-methylcrotonyl-CoA carboxylase alpha subunit: Q91_1235; 3-methylcrotonyl-CoA carboxylase beta subunit: Q91_1234.
7) 3-Methylglutaconyl-CoA <=> (S)-3-Hydroxy-3-methylglutaryl-CoA. (S)-3-Hydroxy-3-methylglutaryl-CoA <=> 3-Methylglutaconyl-CoA + H2O (R02085, EC 4.2.1.18). Catalysed by methylglutaconyl-CoA hydratase: Q91_1230.
8) (S)-3-Hydroxy-3-methylglutaryl-CoA <=> Acetoacetate. (S)-3-Hydroxy-3-methylglutaryl-CoA <=> Acetyl-CoA + Acetoacetate (R01360, EC 4.1.3.4). Catalysed by hydroxymethylglutaryl-CoA lyase: Q91_1236.

Reaction sequence 59 (genes listed for only part of it):
1) Sulfur-carrier protein <=> Adenylyl-[sulfur-carrier protein]. Reaction R07459. No gene is listed for this step.
2) Adenylyl-[sulfur-carrier protein] <=> Thiocarboxy-[sulfur-carrier protein]. Reaction R07461. No gene is listed for this step.
3) New starting compound: Glycine <=> Iminoglycine. Glycine + Oxygen <=> Iminoglycine + Hydrogen peroxide (R07463, EC 1.4.3.19). Catalysed by glycine oxidase: Q91_0454, Q91_2144.
4) 1-Deoxy-D-xylulose 5-phosphate + Iminoglycine + Thiocarboxy-[sulfur-carrier protein] <=> 2-[(2R,5Z)-2-Carboxy-4-methylthiazol-5(2H)-ylidene]ethyl phosphate. 1-Deoxy-D-xylulose 5-phosphate + Iminoglycine + Thiocarboxy-[sulfur-carrier protein] <=> 2-[(2R,5Z)-2-Carboxy-4-methylthiazol-5(2H)-ylidene]ethyl phosphate + Sulfur-carrier protein + 2 H2O (R10247, EC 2.8.1.10). Catalysed by thiazole synthase: thiG (Q91_0080).
5) 2-[(2R,5Z)-2-Carboxy-4-methylthiazol-5(2H)-ylidene]ethyl phosphate <=> 2-(2-Carboxy-4-methylthiazol-5-yl)ethyl phosphate. Reaction R09977. No gene is listed for this step.
6) New starting compound: Aminoimidazole ribotide <=> 4-Amino-2-methyl-5-(phosphooxymethyl)pyrimidine. Aminoimidazole ribotide + S-Adenosyl-L-methionine <=> 4-Amino-2-methyl-5-(phosphooxymethyl)pyrimidine + 5'-Deoxyadenosine + L-Methionine + Formate + CO (R03472, EC 4.1.99.17). Catalysed by phosphomethylpyrimidine synthase: thiC (Q91_0181).
7) 4-Amino-2-methyl-5-(phosphooxymethyl)pyrimidine <=> 4-Amino-5-hydroxymethyl-2-methylpyrimidine diphosphate. ATP + 4-Amino-2-methyl-5-(phosphooxymethyl)pyrimidine <=> ADP + 4-Amino-5-hydroxymethyl-2-methylpyrimidine diphosphate (R04509, EC 2.7.4.7). Catalysed by hydroxymethylpyrimidine/phosphomethylpyrimidine kinase: Q91_1895.
8) 4-Amino-5-hydroxymethyl-2-methylpyrimidine diphosphate + 2-(2-Carboxy-4-methylthiazol-5-yl)ethyl phosphate <=> Thiamin monophosphate. 4-Amino-5-hydroxymethyl-2-methylpyrimidine diphosphate + 2-(2-Carboxy-4-methylthiazol-5-yl)ethyl phosphate <=> Thiamin monophosphate + Diphosphate + CO2 (R10712, EC 2.5.1.3). Catalysed by thiamine-phosphate pyrophosphorylase: Q91_1896.
9) Thiamin monophosphate <=> Thiamin diphosphate. ATP + Thiamin monophosphate <=> ADP + Thiamin diphosphate (R00617, EC 2.7.4.16). Catalysed by thiamine-monophosphate kinase: thiL (Q91_1582).

Reaction sequence 60 (genes listed for only part of it):
1) D-Erythrose 4-phosphate <=> 4-Phospho-D-erythronate. Reaction R01825. No gene is listed for this step.
2) 4-Phospho-D-erythronate <=> 2-Oxo-3-hydroxy-4-phosphobutanoate. Reaction R04210. No gene is listed for this step.
3) 2-Oxo-3-hydroxy-4-phosphobutanoate <=> O-Phospho-4-hydroxy-L-threonine. O-Phospho-4-hydroxy-L-threonine + 2-Oxoglutarate <=> 2-Oxo-3-hydroxy-4-phosphobutanoate + L-Glutamate (R05085, EC 2.6.1.52). Catalysed by phosphoserine aminotransferase: Q91_0683.
4) O-Phospho-4-hydroxy-L-threonine <=> 2-Amino-3-oxo-4-phosphonooxybutyrate. O-Phospho-4-hydroxy-L-threonine + NAD+ <=> 2-Amino-3-oxo-4-phosphonooxybutyrate + NADH + H+ (R05681, EC 1.1.1.262). Catalysed by 4-hydroxythreonine-4-phosphate dehydrogenase: pdxA (Q91_1760).
5) 2-Amino-3-oxo-4-phosphonooxybutyrate <=> 3-Amino-2-oxopropyl phosphate. 2-Amino-3-oxo-4-phosphonooxybutyrate <=> 3-Amino-2-oxopropyl phosphate + CO2 (R07406, EC 1.1.1.262). Catalysed by 4-hydroxythreonine-4-phosphate dehydrogenase: pdxA.
6) 3-Amino-2-oxopropyl phosphate <=> Pyridoxine phosphate. 3-Amino-2-oxopropyl phosphate + 1-Deoxy-D-xylulose 5-phosphate <=> Pyridoxine phosphate + Orthophosphate + 2 H2O (R05838, EC 2.6.99.2). Catalysed by pyridoxine 5-phosphate synthase: pdxJ (Q91_1079).
7) Pyridoxine phosphate <=> Pyridoxal phosphate. Reaction R00278. No gene is listed for this step.

Reaction sequence 61:
1) Sulfate <=> Adenylyl sulfate. ATP + Sulfate <=> Diphosphate + Adenylyl sulfate (R00529, EC 2.7.7.4). Catalysed by sulfate adenylyltransferase subunit 1: Q91_1990; sulfate adenylyltransferase subunit 2: Q91_1991.
2) Adenylyl sulfate <=> 3'-Phosphoadenylyl sulfate. ATP + Adenylyl sulfate <=> ADP + 3'-Phosphoadenylyl sulfate (R00509, EC 2.7.1.25). Catalysed by adenylylsulfate kinase: Q91_1988, Q91_1989.
3) 3'-Phosphoadenylyl sulfate <=> Sulfite. Thioredoxin + 3'-Phosphoadenylyl sulfate <=> Thioredoxin disulfide + Sulfite + Adenosine 3',5'-bisphosphate (R02021, EC 1.8.4.8). Catalysed by phosphoadenosine phosphosulfate reductase: cysH (Q91_1686).
4) Sulfite <=> Hydrogen sulfide. Hydrogen sulfide + 3 NADP+ + 3 H2O <=> Sulfite + 3 NADPH + 3 H+ (R00858, EC 1.8.1.2). Catalysed by sulfite reductase (NADPH) hemoprotein beta-component: Q91_0042.

Reaction sequence 62 (genes listed for only part of it):
1) AMP <=> IMP. Reaction R00181. No gene is listed for this step.
2) IMP <=> Inosine. IMP + H2O <=> Inosine + Orthophosphate (R01126, EC 3.1.3.5, 3.1.3.-). Catalysed by 5'-nucleotidase: Q91_1520; 5'/3'-nucleotidase: surE (Q91_1037); GMP/IMP 5'-nucleotidase: Q91_1864.
3) From the substrate of step 1: AMP <=> Adenosine. AMP + H2O <=> Adenosine + Orthophosphate (R00183, EC 3.1.3.5). Catalysed by 5'-nucleotidase: Q91_1520; 5'/3'-nucleotidase: surE.
4) Adenosine <=> Inosine. Adenosine + H2O <=> Inosine + Ammonia (R01560, EC 3.5.4.4). Catalysed by purine-nucleoside/S-methyl-5'-thioadenosine phosphorylase / adenosine deaminase: Q91_0301.
5) Inosine <=> Hypoxanthine. Inosine + Orthophosphate <=> Hypoxanthine + alpha-D-Ribose 1-phosphate (R01863, EC 2.4.2.1). Catalysed by purine-nucleoside/S-methyl-5'-thioadenosine phosphorylase / adenosine deaminase: Q91_0301; purine/pyrimidine-nucleoside phosphorylase: Q91_0741.
6) Hypoxanthine <=> Xanthine. Reaction R01768 or R01769. No gene is listed for this step.
7) Xanthine <=> Urate. Reaction R02103 or R02107. No gene is listed for this step.

Reaction sequence 63:
1) Chorismate <=> Prephenate (R01715, EC 5.4.99.5). Catalysed by chorismate mutase / prephenate dehydratase: pheA (Q91_0685).
2) Prephenate <=> 3-(4-Hydroxyphenyl)pyruvate. Prephenate + NAD+ <=> 3-(4-Hydroxyphenyl)pyruvate + CO2 + NADH + H+ (R01728, EC 1.3.1.12). Catalysed by prephenate dehydrogenase: tyrA (Q91_0687).
3) 3-(4-Hydroxyphenyl)pyruvate <=> L-Tyrosine. L-Tyrosine + 2-Oxoglutarate <=> 3-(4-Hydroxyphenyl)pyruvate + L-Glutamate (R00734, EC 2.6.1.1, 2.6.1.9). Catalysed by aspartate aminotransferase: Q91_0769; histidinol-phosphate aminotransferase: Q91_0686, Q91_1632.

Reaction sequence 64 (genes listed for only part of it):
1) L-Methionine <=> S-Adenosyl-L-methionine. Orthophosphate + Diphosphate + S-Adenosyl-L-methionine <=> ATP + L-Methionine + H2O (R00177, EC 2.5.1.6). Catalysed by S-adenosylmethionine synthetase: metK-1 (Q91_2160).
2) S-Adenosyl-L-methionine <=> S-Adenosyl-L-homocysteine. S-Adenosyl-L-methionine + DNA cytosine <=> S-Adenosyl-L-homocysteine + 5-Methylcytosine in DNA (R04858, EC 2.1.1.37). Catalysed by DNA (cytosine-5)-methyltransferase 1: Q91_0137.
3) S-Adenosyl-L-homocysteine <=> L-Homocysteine. S-Adenosyl-L-homocysteine + H2O <=> Adenosine + L-Homocysteine (R00192, EC 3.13.2.1). Catalysed by adenosylhomocysteinase: Q91_2159.
4) L-Serine + L-Homocysteine <=> L-Cystathionine. Reaction R01290. No gene is listed for this step.

Reaction sequence 65 (genes listed for only part of it):
1) 5-(2-Hydroxyethyl)-4-methylthiazole <=> 4-Methyl-5-(2-phosphooxyethyl)thiazole. Reaction R04448. No gene is listed for this step.
2) New starting compound: 4-Amino-5-hydroxymethyl-2-methylpyrimidine <=> 4-Amino-2-methyl-5-(phosphooxymethyl)pyrimidine. ATP + 4-Amino-5-hydroxymethyl-2-methylpyrimidine <=> ADP + 4-Amino-2-methyl-5-(phosphooxymethyl)pyrimidine (R03471, EC 2.7.1.49). Catalysed by hydroxymethylpyrimidine/phosphomethylpyrimidine kinase: Q91_1895.
3) 4-Amino-2-methyl-5-(phosphooxymethyl)pyrimidine <=> 4-Amino-5-hydroxymethyl-2-methylpyrimidine diphosphate. Reaction R04509 (Q91_1895), as in step 7 of reaction sequence 59.
4) 4-Amino-5-hydroxymethyl-2-methylpyrimidine diphosphate + 4-Methyl-5-(2-phosphooxyethyl)thiazole <=> Thiamin monophosphate. 4-Amino-5-hydroxymethyl-2-methylpyrimidine diphosphate + 4-Methyl-5-(2-phosphooxyethyl)thiazole <=> Diphosphate + Thiamin monophosphate (R03223, EC 2.5.1.3). Catalysed by thiamine-phosphate pyrophosphorylase: Q91_1896.

Reaction sequence 66 (genes listed for only part of it):
1) D-Fructose 6-phosphate <=> D-Mannose 6-phosphate. Reaction R00772. No gene is listed for this step.
2) D-Mannose 6-phosphate <=> D-Mannose 1-phosphate (R01818, EC 5.4.2.8). Catalysed by phosphomannomutase / phosphoglucomutase: Q91_1911.
3) D-Mannose 1-phosphate <=> GDP-mannose. GTP + D-Mannose 1-phosphate <=> Diphosphate + GDP-mannose (R00885, EC 2.7.7.13). Catalysed by mannose-1-phosphate guanylyltransferase: Q91_1113.
4) GDP-mannose <=> GDP-4-dehydro-6-deoxy-D-mannose. Reaction R00888 (Q91_0389), as in step 1 of reaction sequence 44.
5) GDP-4-dehydro-6-deoxy-D-mannose <=> GDP-4-amino-4,6-dideoxy-alpha-D-mannose. Reaction R10460. No gene is listed for this step.

Reaction sequence 67 (genes listed for only part of it):
1) Dimethylallyl diphosphate + Isopentenyl diphosphate <=> Geranyl diphosphate. Dimethylallyl diphosphate + Isopentenyl diphosphate <=> Diphosphate + Geranyl diphosphate (R01658, EC 2.5.1.1). Catalysed by farnesyl diphosphate synthase: ispA (Q91_1436).
2) Geranyl diphosphate + Isopentenyl diphosphate <=> trans,trans-Farnesyl diphosphate. Geranyl diphosphate + Isopentenyl diphosphate <=> Diphosphate + trans,trans-Farnesyl diphosphate (R02003, EC 2.5.1.10). Catalysed by farnesyl diphosphate synthase: ispA.
3) trans,trans-Farnesyl diphosphate + Isopentenyl diphosphate <=> Geranylgeranyl diphosphate. Reaction R02061. No gene is listed for this step.

Reaction sequence 68 (genes listed for only part of it):
1) Carbazole => 2'-Aminobiphenyl-2,3-diol. Carbazole + Oxygen + NADH + H+ <=> 2'-Aminobiphenyl-2,3-diol + NAD+ (R05414, EC 1.14.12.22). Catalysed by carbazole 1,9a-dioxygenase: Q91_0967. Alternatively: Carbazole + NADPH + H+ + Oxygen <=> 2'-Aminobiphenyl-2,3-diol + NADP+ (R09512, EC 1.14.12.22). Catalysed by carbazole 1,9a-dioxygenase: Q91_0967.
2) 2'-Aminobiphenyl-2,3-diol <=> 2-Hydroxy-6-oxo-(2'-aminophenyl)-hexa-2,4-dienoate. Reaction R05415. No gene is listed for this step.
3) 2-Hydroxy-6-oxo-(2'-aminophenyl)-hexa-2,4-dienoate <=> 2-Hydroxy-2,4-pentadienoate + Anthranilate. 2-Hydroxy-6-oxo-(2'-aminophenyl)-hexa-2,4-dienoate + H2O <=> 2-Hydroxy-2,4-pentadienoate + Anthranilate (R05365, EC 3.7.1.13). Catalysed by 2-hydroxy-6-oxo-6-(2'-aminophenyl)hexa-2,4-dienoate hydrolase: Q91_0965.

Reaction sequence 69 (genes listed for only part of it):
1) alpha-D-Glucose <=> alpha-D-Glucose 6-phosphate. Reaction R01786 or R02189. No gene is listed for this step.
2) alpha-D-Glucose 6-phosphate <=> D-Glucose 1-phosphate. D-Glucose 1-phosphate <=> alpha-D-Glucose 6-phosphate (R00959, EC 5.4.2.2). Catalysed by phosphomannomutase / phosphoglucomutase: Q91_1911.
3) D-Glucose 1-phosphate <=> UDP-glucose. UTP + D-Glucose 1-phosphate <=> Diphosphate + UDP-glucose (R00289, EC 2.7.7.9). Catalysed by UTP--glucose-1-phosphate uridylyltransferase: galU (Q91_1973).

Reaction sequence 70:
1) Nitrate <=> Nitrite. Nitrite + H2O + 2 Oxidized ferredoxin <=> Nitrate + 2 Reduced ferredoxin (R00791, EC 1.7.7.2). Catalysed by ferredoxin-nitrate reductase: Q91_0814.
2) Nitrite <=> Ammonia. Ammonia + 3 NAD+ + 2 H2O <=> Nitrite + 3 NADH + 3 H+ (R00787, EC 1.7.1.15). Catalysed by nitrite reductase (NADH) large subunit: Q91_0811; nitrite reductase (NADH) small subunit: Q91_0812.

Reaction sequence 71 (genes listed for only part of it):
1) GMP <=> Guanosine. GMP + H2O <=> Guanosine + Orthophosphate (R01227, EC 3.1.3.5, 3.1.3.-). Catalysed by 5'-nucleotidase: Q91_1520; 5'/3'-nucleotidase: surE; GMP/IMP 5'-nucleotidase: Q91_1864.
2) Guanosine <=> Guanine. Guanosine + Orthophosphate <=> Guanine + alpha-D-Ribose 1-phosphate (R02147, EC 2.4.2.1). Catalysed by purine-nucleoside/S-methyl-5'-thioadenosine phosphorylase / adenosine deaminase: Q91_0301; purine/pyrimidine-nucleoside phosphorylase: Q91_0741.
3) Guanine <=> Xanthine. Reaction R01676. No gene is listed for this step.
4) Xanthine <=> Urate. Reaction R02103 or R02107. No gene is listed for this step.

Reaction sequence 72 (genes listed for only part of it):
1) Sedoheptulose 7-phosphate <=> D-glycero-alpha-D-manno-Heptose 7-phosphate (R09769, EC 5.3.1.28). Catalysed by D-sedoheptulose 7-phosphate isomerase: Q91_0577.
2) D-glycero-alpha-D-manno-Heptose 7-phosphate <=> D-glycero-alpha-D-manno-Heptose 1,7-bisphosphate. Reaction R09770. No gene is listed for this step.
3) D-glycero-alpha-D-manno-Heptose 1,7-bisphosphate <=> D-glycero-alpha-D-manno-Heptose 1-phosphate. D-glycero-alpha-D-manno-Heptose 1,7-bisphosphate + H2O <=> D-glycero-alpha-D-manno-Heptose 1-phosphate + Orthophosphate (R09771, EC 3.1.3.83). Catalysed by D-glycero-D-manno-heptose 1,7-bisphosphate phosphatase: Q91_0020.
4) D-glycero-alpha-D-manno-Heptose 1-phosphate <=> GDP-D-glycero-alpha-D-manno-heptose. Reaction R09772. No gene is listed for this step.

Reaction sequence 73 (genes listed for only part of it):
1) UDP-N-acetyl-alpha-D-glucosamine <=> UDP-N-acetyl-2-amino-2-deoxy-D-glucuronate. UDP-N-acetyl-alpha-D-glucosamine + 2 NAD+ + H2O <=> UDP-N-acetyl-2-amino-2-deoxy-D-glucuronate + 2 NADH + 2 H+ (R00421, EC 1.1.1.136). Catalysed by UDP-N-acetyl-D-glucosamine/UDP-N-acetyl-D-galactosamine dehydrogenase: capL (Q91_0701).
2) UDP-N-acetyl-2-amino-2-deoxy-D-glucuronate <=> UDP-N-acetyl-D-galactosaminuronic acid. Reaction R08706. No gene is listed for this step.
3) From the substrate of step 1: UDP-N-acetyl-alpha-D-glucosamine <=> UDP-N-acetyl-D-galactosamine. Reaction R00418. No gene is listed for this step.
4) UDP-N-acetyl-D-galactosamine <=> UDP-N-acetyl-D-galactosaminuronic acid. UDP-N-acetyl-D-galactosamine + 2 NAD+ + H2O <=> UDP-N-acetyl-D-galactosaminuronic acid + 2 NADH + 2 H+ (R06894, EC 1.1.1.-). Catalysed by UDP-N-acetyl-D-glucosamine/UDP-N-acetyl-D-galactosamine dehydrogenase: capL.

Reaction sequence 74 (genes listed for only part of it):
1) S,S-Dimethyl-beta-propiothetin <=> 3-(Methylthio)propanoate. Reaction R10333. No gene is listed for this step.
2) 3-(Methylthio)propanoate <=> 3-(Methylthio)propanoyl-CoA. ATP + 3-(Methylthio)propanoate + CoA <=> AMP + Diphosphate + 3-(Methylthio)propanoyl-CoA (R10820, EC 6.2.1.44). Catalysed by 3-(methylthio)propionyl---CoA ligase: Q91_0267.
3) 3-(Methylthio)propanoyl-CoA <=> 3-(Methylthio)acryloyl-CoA. 3-(Methylthio)propanoyl-CoA + Acceptor <=> 3-(Methylthio)acryloyl-CoA + Reduced acceptor (R11130, EC 1.3.99.41). Catalysed by 3-(methylsulfanyl)propanoyl-CoA dehydrogenase: Q91_0266, Q91_0695.
4) 3-(Methylthio)acryloyl-CoA <=> Methanethiol + Acetaldehyde. Reaction R10936. No gene is listed for this step.

Further reactions:
* 7,9,12-Octaketide intermediate 3 <=> Octaketide bicyclic intermediate. 7,9,12-Octaketide intermediate 3 <=> Octaketide bicyclic intermediate + H2O (R09305, EC 4.-.-.-). Catalysed by cyclase: Q91_2164.
* 3-Oxo-OPC8-CoA <=> OPC6-CoA. OPC6-CoA + Acetyl-CoA <=> CoA + 3-Oxo-OPC8-CoA (R07891, EC 2.3.1.16). Catalysed by acetyl-CoA acyltransferase: Q91_0697, Q91_1205.
* 3-Oxo-OPC6-CoA <=> OPC4-CoA. OPC4-CoA + Acetyl-CoA <=> CoA + 3-Oxo-OPC6-CoA (R07895, EC 2.3.1.16). Catalysed by acetyl-CoA acyltransferase: Q91_0697, Q91_1205.
* 3-Oxo-OPC4-CoA <=> (+)-7-Isojasmonic acid CoA. (+)-7-Isojasmonic acid CoA + Acetyl-CoA <=> CoA + 3-Oxo-OPC4-CoA (R07899, EC 2.3.1.16). Catalysed by acetyl-CoA acyltransferase: Q91_0697, Q91_1205.
* Pyruvate <=> Phosphoenolpyruvate. ATP + Pyruvate + H2O <=> AMP + Phosphoenolpyruvate + Orthophosphate (R00199, EC 2.7.9.2). Catalysed by pyruvate, water dikinase: ppsA (Q91_1511).
* Acetoacetyl-CoA <=> (R)-3-Hydroxybutanoyl-CoA. (R)-3-Hydroxybutanoyl-CoA + NADP+ <=> Acetoacetyl-CoA + NADPH + H+ (R01977, EC 1.1.1.36). Catalysed by acetoacetyl-CoA reductase: phbB (Q91_0558), Q91_1507.
* (R)-3-Hydroxybutanoyl-CoA <=> Crotonoyl-CoA. (R)-3-Hydroxybutanoyl-CoA <=> Crotonoyl-CoA + H2O (R03027, EC 4.2.1.55). Catalysed by 3-hydroxybutyryl-CoA dehydratase: Q91_1188, Q91_1189, Q91_1228, maoC (Q91_1346).
* 2-Oxoglutarate <=> L-Glutamate. L-Glutamate + NADP+ + H2O <=> 2-Oxoglutarate + Ammonia + NADPH + H+ (R00248, EC 1.4.1.13). Catalysed by glutamate synthase (NADPH) large chain: gltB (Q91_0060); glutamate synthase (NADPH) small chain: gltD (Q91_0061).
* 5'-Methylthioadenosine <=> S-Methyl-5-thio-D-ribose 1-phosphate. 5'-Methylthioadenosine + Orthophosphate <=> Adenine + S-Methyl-5-thio-D-ribose 1-phosphate (R01402, EC 2.4.2.28). Catalysed by purine-nucleoside/S-methyl-5'-thioadenosine phosphorylase / adenosine deaminase: Q91_0301.
* 5-Oxopentanoate <=> Glutarate. 5-Oxopentanoate + NAD+ + H2O <=> Glutarate + NADH + H+ (R02401, EC 1.2.1.20). Catalysed by succinate-semialdehyde dehydrogenase / glutarate-semialdehyde dehydrogenase: Q91_0670, Q91_1224.
* Glycine <=> L-Serine. 5,10-Methylenetetrahydrofolate + Glycine + H2O <=> Tetrahydrofolate + L-Serine (R00945, EC 2.1.2.1). Catalysed by glycine hydroxymethyltransferase: glyA (Q91_1589).
* L-Serine <=> Hydroxypyruvate. L-Serine + Glyoxylate <=> Hydroxypyruvate + Glycine (R00588, EC 2.6.1.45). Catalysed by alanine-glyoxylate transaminase / serine-glyoxylate transaminase / serine-pyruvate transaminase: Q91_1512.
* alpha-D-Glucose 6-phosphate <=> beta-D-Glucose 6-phosphate (R02739, EC 5.3.1.9). Catalysed by glucose-6-phosphate isomerase: pgi.
* 2-Phosphoglycolate <=> Glycolate. 2-Phosphoglycolate + H2O <=> Glycolate + Orthophosphate (R01334, EC 3.1.3.18). Catalysed by phosphoglycolate phosphatase: Q91_1178, Q91_2002.
* Glycolate + Oxygen <=> Glyoxylate + Hydrogen peroxide (R00475, EC 1.1.3.15). Catalysed by glycolate dehydrogenase iron-sulfur subunit: Q91_1992.
* Glyoxylate + L-Glutamate <=> 2-Oxoglutarate + Glycine. Glycine + 2-Oxoglutarate <=> Glyoxylate + L-Glutamate (R00372, EC 2.6.1.44). Catalysed by alanine-glyoxylate transaminase / serine-glyoxylate transaminase / serine-pyruvate transaminase: Q91_1512.
* Glyoxylate <=> Glycine. L-Alanine + Glyoxylate <=> Pyruvate + Glycine (R00369, EC 2.6.1.44). Catalysed by alanine-glyoxylate transaminase / serine-glyoxylate transaminase / serine-pyruvate transaminase: Q91_1512.
* Uridine <=> alpha-D-Ribose 1-phosphate. Uridine + Orthophosphate <=> Uracil + alpha-D-Ribose 1-phosphate (R01876, EC 2.4.2.2). Catalysed by purine/pyrimidine-nucleoside phosphorylase: Q91_0741.
* 1,4-Dihydroxy-2-naphthoate + all-trans-Polyprenyl diphosphate <=> Demethylmenaquinol. all-trans-Polyprenyl diphosphate + 1,4-Dihydroxy-2-naphthoate <=> Demethylmenaquinol + Diphosphate + CO2 (R10757, EC 2.5.1.74). Catalysed by 1,4-dihydroxy-2-naphthoate polyprenyltransferase: Q91_2181.
* Demethylmenaquinol <=> Menaquinol. Demethylmenaquinol + S-Adenosyl-L-methionine <=> Menaquinol + S-Adenosyl-L-homocysteine (R09736, EC 2.1.1.163). Catalysed by demethylmenaquinone methyltransferase / 2-methoxy-6-polyprenyl-1,4-benzoquinol methylase: ubiE.
* UDP-glucose <=> UDP-glucuronate. UDP-glucose + H2O + 2 NAD+ <=> UDP-glucuronate + 2 NADH + 2 H+ (R00286, EC 1.1.1.22). Catalysed by UDPglucose 6-dehydrogenase: Q91_2184.
* Cob(II)yrinate a,c diamide <=> Adenosyl cobyrinate a,c diamide. 2 ATP + 2 Cob(II)yrinate a,c diamide + [Reduced NADPH---hemoprotein reductase] <=> 2 Triphosphate + 2 Adenosyl cobyrinate a,c diamide + [Oxidized NADPH---hemoprotein reductase] (R12184, EC 2.5.1.17). Catalysed by cob(I)alamin adenosyltransferase: Q91_0419.
* 2-Hydroxy-6-ketononatrienedioate <=> 2-Hydroxy-2,4-pentadienoate. 2-Hydroxy-6-ketononatrienedioate + H2O <=> 2-Hydroxy-2,4-pentadienoate + Fumarate (R06789, EC 3.7.1.14). Catalysed by 2-hydroxy-6-oxonona-2,4-dienedioate hydrolase: ohpC (Q91_0764).
* 4-Methylbenzyl alcohol <=> p-Tolualdehyde. 4-Methylbenzyl alcohol + NAD+ <=> p-Tolualdehyde + NADH + H+ (R05282, EC 1.1.1.90). Catalysed by aryl-alcohol dehydrogenase: xylB1 (Q91_1897), xylB2 (Q91_1901).
* 2-Methylbenzyl alcohol <=> 2-Methylbenzaldehyde. 2-Methylbenzyl alcohol + NAD+ <=> 2-Methylbenzaldehyde + NADH + H+ (R05348, EC 1.1.1.90). Catalysed by aryl-alcohol dehydrogenase: xylB1, xylB2.
* 3-Methylbenzyl alcohol <=> 3-Methylbenzaldehyde. 3-Methylbenzyl alcohol + NAD+ <=> 3-Methylbenzaldehyde + NADH + H+ (R05347, EC 1.1.1.90). Catalysed by aryl-alcohol dehydrogenase: xylB1, xylB2.
* 2-(1,2-Epoxy-1,2-dihydrophenyl)acetyl-CoA <=> 2-Oxepin-2(3H)-ylideneacetyl-CoA (R09837, EC 5.3.3.18). Catalysed by 2-(1,2-epoxy-1,2-dihydrophenyl)acetyl-CoA isomerase: Q91_0700.
* 3-Oxo-5,6-dehydrosuberyl-CoA <=> 5-Carboxy-2-pentenoyl-CoA. 3-Oxo-5,6-dehydrosuberyl-CoA + CoA <=> 5-Carboxy-2-pentenoyl-CoA + Acetyl-CoA (R09839, EC 2.3.1.223). Catalysed by 2-(1,2-epoxy-1,2-dihydrophenyl)acetyl-CoA isomerase: Q91_0700.
* 3-Oxoadipyl-CoA <=> Succinyl-CoA. Succinyl-CoA + Acetyl-CoA <=> CoA + 3-Oxoadipyl-CoA (R00829, EC 2.3.1.16). Catalysed by acetyl-CoA acyltransferase: Q91_0697, Q91_1205.
* Coproporphyrin III <=> Fe-coproporphyrin III. Fe-coproporphyrin III + 2 H+ <=> Coproporphyrin III + Fe2+ (R11329, EC 4.99.1.9). Catalysed by protoporphyrin/coproporphyrin ferrochelatase: hemH.
* Oxaloacetate <=> Phosphoenolpyruvate. ATP + Oxaloacetate <=> ADP + Phosphoenolpyruvate + CO2 (R00341, EC 4.1.1.49). Catalysed by phosphoenolpyruvate carboxykinase (ATP): pckA (Q91_1439).
* Oxaloacetate <=> L-Aspartate. L-Aspartate + 2-Oxoglutarate <=> Oxaloacetate + L-Glutamate (R00355, EC 2.6.1.1). Catalysed by aspartate aminotransferase: Q91_0769.
* N-Acetyl-L-citrulline <=> L-Citrulline. N-Acetyl-L-citrulline + H2O <=> Acetate + L-Citrulline (R09107, EC 3.5.1.16). Catalysed by acetylornithine deacetylase: argE.
* Anthraniloyl-CoA <=> 2-Methylquinolin-4-ol. Anthraniloyl-CoA + 2 Malonyl-CoA <=> 2-Methylquinolin-4-ol + 3 CO2 + 3 CoA (R12049, EC 2.3.1.-). Catalysed by acyl carrier protein: acpP (Q91_1369).
* Indoleglycerol phosphate <=> Indole. Indoleglycerol phosphate <=> Indole + D-Glyceraldehyde 3-phosphate (R02340, EC 4.2.1.20). Catalysed by tryptophan synthase alpha chain: trpA; tryptophan synthase beta chain: Q91_1082, Q91_2222.
* Acetate <=> Acetyl-CoA. ATP + Acetate + CoA <=> AMP + Diphosphate + Acetyl-CoA (R00235, EC 6.2.1.1). Catalysed by acetyl-CoA synthetase: Q91_0559.
* 2-Amino-3-carboxymuconate semialdehyde <=> 2-Aminomuconate semialdehyde. 2-Amino-3-carboxymuconate semialdehyde <=> 2-Aminomuconate semialdehyde + CO2 (R04323, EC 4.1.1.45). Catalysed by aminocarboxymuconate-semialdehyde decarboxylase: Q91_1898.
* 2-Aminomuconate semialdehyde <=> 2-Aminomuconate. 2-Aminomuconate semialdehyde + NAD+ + H2O <=> 2-Aminomuconate + H+ + NADH (R03889, EC 1.2.1.32). Catalysed by aminomuconate-semialdehyde/2-hydroxymuconate-6-semialdehyde dehydrogenase: xylG, lapC.
* 5,10-Methylenetetrahydrofolate <=> 5-Methyltetrahydrofolate. 5-Methyltetrahydrofolate + NAD+ <=> 5,10-Methylenetetrahydrofolate + NADH + H+ (R07168, EC 1.5.1.54). Catalysed by methylenetetrahydrofolate reductase (NADH): Q91_2158.
* Thiamin monophosphate <=> Thiamine. Thiamin monophosphate + H2O <=> Thiamine + Orthophosphate (R02135, EC 3.1.3.100). Catalysed by ribosome biogenesis GTPase / thiamine phosphate phosphatase: Q91_1562.
* L-Tryptophan <=> Tryptamine. L-Tryptophan <=> Tryptamine + CO2 (R00685, EC 4.1.1.105, 4.1.1.28). Catalysed by aromatic-L-amino-acid/L-tryptophan decarboxylase: Q91_1616.
* Naphthalene <=> cis-1,2-Dihydronaphthalene-1,2-diol. Naphthalene + Oxygen + NADH + H+ <=> cis-1,2-Dihydronaphthalene-1,2-diol + NAD+ (R02968, EC 1.14.12.12). Catalysed by naphthalene 1,2-dioxygenase subunit alpha: Q91_2226.
* 2-Hydroxychromene-2-carboxylate <=> trans-o-Hydroxybenzylidenepyruvate. trans-o-Hydroxybenzylidenepyruvate <=> 2-Hydroxychromene-2-carboxylate (R05137, EC 5.99.1.4). Catalysed by 2-hydroxychromene-2-carboxylate isomerase: dsbA2 (Q91_2218).
* trans-o-Hydroxybenzylidenepyruvate <=> Salicylaldehyde. Salicylaldehyde + Pyruvate <=> trans-o-Hydroxybenzylidenepyruvate + H2O (R05136, EC 4.1.2.45). Catalysed by trans-o-hydroxybenzylidenepyruvate hydratase-aldolase: Q91_1157.
* 7,8-Dihydroneopterin 3'-triphosphate <=> 6-Pyruvoyltetrahydropterin. 7,8-Dihydroneopterin 3'-triphosphate <=> 6-Pyruvoyltetrahydropterin + Triphosphate (R04286, EC 4.2.3.12). Catalysed by 6-pyruvoyltetrahydropterin/6-carboxytetrahydropterin synthase: Q91_0556.
* L-Tyrosine <=> Tyramine. L-Tyrosine <=> Tyramine + CO2 (R00736, EC 4.1.1.28). Catalysed by aromatic-L-amino-acid/L-tryptophan decarboxylase: Q91_1616.
* Ammonia <=> L-Glutamine. ATP + L-Glutamate + Ammonia <=> ADP + Orthophosphate + L-Glutamine (R00253, EC 6.3.1.2). Catalysed by glutamine synthetase: glnA (Q91_0026).
* (2R)-3-Sulfolactate <=> 3-Sulfopyruvate. (2R)-3-Sulfolactate + NAD+ <=> 3-Sulfopyruvate + NADH + H+ (R07136, EC 1.1.1.37). Catalysed by malate dehydrogenase: mdh.
* D-Glyceraldehyde <=> D-Glycerate. D-Glyceraldehyde + H2O + Oxidized ferredoxin <=> D-Glycerate + H+ + Reduced ferredoxin (R08571, EC 1.2.7.5). Catalysed by aldehyde:ferredoxin oxidoreductase: Q91_2116.
* 2,3-Dihydroxy-p-cumate <=> 2-Hydroxy-3-carboxy-6-oxo-7-methylocta-2,4-dienoate. 2,3-Dihydroxy-p-cumate + Oxygen <=> 2-Hydroxy-3-carboxy-6-oxo-7-methylocta-2,4-dienoate (R05248, EC 1.13.11.-). Catalysed by 2,3-dihydroxy-p-cumate/2,3-dihydroxybenzoate 3,4-dioxygenase: Q91_1899.

This pathway is Metabolic pathways - Cycloclasticus sp. P1.
KEGG pathway cyq01100
